AGORA2 Pseudomonas sp HPB0071: Arginine and proline metabolism
Organism: Pseudomonas sp HPB0071
35 reactions and 42 genes.
Reactions are grouped by the subsystem they have in other AGORA2 strains.

reaction | equation | compartment | EC | gene rule | PMID
trans-4-Hydroxy-L-proline 2-epimerase | trans-4-hydroxy-L-proline ⇌ cis-4-Hydroxy-D-proline | cytoplasm | 5.1.1.8 | HMPREF1487_RS04820 | -
cis-4-Hydroxy-D-proline:oxygen oxidoreductase (deaminating) | cis-4-Hydroxy-D-proline + O2 → 1-Pyrroline-4-hydroxy-2-carboxylate + Hydrogen peroxide + H+ | cytoplasm | 1.4.3.3 | HMPREF1487_RS04815 | -
1-Pyrroline-4-hydroxy-2-carboxylate aminohydrolase (decyclizing) | 1-Pyrroline-4-hydroxy-2-carboxylate + H2O + H+ ⇌ 2,5-Dioxopentanoate + Ammonium | cytoplasm | 3.5.4.22 | HMPREF1487_RS04795 | -
5-deoxyadenosine nuclosidase | 5-Deoxyadenosine + H2O → 5-deoxyribose + Adenine | cytoplasm | - | - | -
acetylornithine transaminase | N(2)-acetyl-L-ornithine + 2-Oxoglutarate ⇌ 2-acetamido-5-oxopentanoate + L-glutamate | cytoplasm | 2.6.1.11 | HMPREF1487_RS20370 | -
glutamate 5-kinase | ATP + L-glutamate → ADP + L-Glutamate 5-phosphate | cytoplasm | 2.7.2.11 | HMPREF1487_RS13300 | -
Glutamate-5-semialdehyde dehydrogenase, reversible | L-Glutamate 5-phosphate + H+ + NADPH ⇌ L-Glutamate 5-semialdehyde + NADP+ + phosphate | cytoplasm | 1.2.1.41 | HMPREF1487_RS12875 | -
ornithine transacetylase | N(2)-acetyl-L-ornithine + L-glutamate ⇌ N-acetyl-L-glutamate(2-) + Ornithine | cytoplasm | 2.3.1.35 | HMPREF1487_RS03980 | -
acetylglutamate kinase | N-acetyl-L-glutamate(2-) + ATP → N-acetyl-L-gamma-glutamyl phosphate(3-) + ADP | cytoplasm | 2.7.2.8 | HMPREF1487_RS09660 | -
ornithine cyclodeaminase | Ornithine → Ammonium + L-proline | cytoplasm | 4.3.1.12 | HMPREF1487_RS06825 or HMPREF1487_RS20490 | -
L-ProlineNADP+ 5-oxidoreductase | NADP+ + L-proline ⇌ 1-Pyrroline-5-carboxylate + 2 H+ + NADPH | cytoplasm | 1.5.1.2 | HMPREF1487_RS04470 | -
L-ProlineNAD+ 5-Oxidoreductase | NAD+ + L-proline → 1-Pyrroline-5-carboxylate + 2 H+ + NADH | cytoplasm | 1.5.1.2, 1.5.99.8 | HMPREF1487_RS04470 | -
Proline Dehydrogenase | FAD + L-proline → 1-Pyrroline-5-carboxylate + FADH2 + H+ | cytoplasm | 1.5.-.-, 1.5.99.8 | HMPREF1487_RS06895 | -
Adenosylmethionine Decarboxylase | S-Adenosyl-L-methionine + H+ → S-Adenosylmethioninamine + CO2 | cytoplasm | 4.1.1.50 | HMPREF1487_RS07180 | -
allophanate hydrolase | Allophanate + H2O + 3 H+ → 2 CO2 + 2 Ammonium | cytoplasm | 3.5.1.54 | HMPREF1487_RS15220 or HMPREF1487_RS23480 or (HMPREF1487_RS05100 and HMPREF1487_RS05105) | -
amidase | 4-Guanidinobutanamide + H2O → 4-Guanidinobutanoate + Ammonium | cytoplasm | 3.5.1.4 | HMPREF1487_RS22225 or HMPREF1487_RS14110 | -
4-Guanidinobutanoate amidinohydrolase | 4-Guanidinobutanoate + H2O ⇌ 4-Aminobutanoate + Urea | cytoplasm | - | HMPREF1487_RS01155 | -
urease | H2O + 2 H+ + Urea → CO2 + 2 Ammonium | cytoplasm | 3.5.1.5 | (HMPREF1487_RS04665 and HMPREF1487_RS04645 and HMPREF1487_RS04660) or (HMPREF1487_RS06675 and HMPREF1487_RS06685 and HMPREF1487_RS04640 and HMPREF1487_RS06680) | -
amidase | H2O + 2-Phenylacetamide → Ammonium + phenylacetate | cytoplasm | 3.5.1.4 | HMPREF1487_RS22225 or HMPREF1487_RS14110 | -
amidase | Acetamide + H2O → Acetate + Ammonium | cytoplasm | 3.5.1.4 | HMPREF1487_RS22225 or HMPREF1487_RS14110 | -
amidase | Acrylamide + H2O → acrylate + Ammonium | cytoplasm | 3.5.1.4 | HMPREF1487_RS14110 or HMPREF1487_RS22225 | -
Arginine deiminase | L-arginine + H2O → L-citrulline + Ammonium | cytoplasm | 3.5.3.6 | HMPREF1487_RS06880 | -
arginine decarboxylase | L-arginine + H+ → agmatinium(2+) + CO2 | cytoplasm | 4.1.1.19 | HMPREF1487_RS04535 | -
Agmantine deiminase | agmatinium(2+) + H2O → N-Carbamoylputrescine + Ammonium | cytoplasm | 3.5.3.12 | HMPREF1487_RS05770 | -
Arginine succinyltransferase | L-arginine + Succinyl-CoA → CoA + H+ + N2-Succinyl-L-arginine | cytoplasm | 2.3.1.109 | HMPREF1487_RS02210 or HMPREF1487_RS02205 | -
Succinylarginine dihydrolase | 2 H2O + 2 H+ + N2-Succinyl-L-arginine → CO2 + 2 Ammonium + N2-Succinyl-L-ornithine | cytoplasm | 2.6.1.69 | HMPREF1487_RS02195 | -
Succinylornithine transaminase | 2-Oxoglutarate + N2-Succinyl-L-ornithine → L-glutamate + N2-Succinyl-L-glutamate 5-semialdehyde | cytoplasm | 2.6.1.81 | HMPREF1487_RS02215 | -
Succinylglutamic semialdehyde dehydrogenase | H2O + NAD+ + N2-Succinyl-L-glutamate 5-semialdehyde → 2 H+ + NADH + N2-Succinyl-L-glutamate | cytoplasm | 1.2.1.71 | HMPREF1487_RS02200 | -
Succinylglutamate desuccinylase | H2O + N2-Succinyl-L-glutamate → L-glutamate + Succinate | cytoplasm | 3.5.1.96 | HMPREF1487_RS02185 | -
Carbamate kinase | ATP + CO2 + Ammonium ⇌ ADP + Carbamoyl phosphate + 2 H+ | cytoplasm | 2.7.2.2 | HMPREF1487_RS06890 | -
Creatinine iminohydrolase | creatinine + H2O + H+ ⇌ N-Methylhydantoin + Ammonium | cytoplasm | - | HMPREF1487_RS03205 | -
2-dehydro-3-deoxy-phosphogluconate aldolase | 4-hydroxy-2-oxoglutarate(2-) ⇌ glyoxylate + Pyruvate | cytoplasm | 4.1.2.14 | HMPREF1487_RS19495 and HMPREF1487_RS19495 | -
gamma-glutamyl-gamma-aminobutyric acid hydrolase | gamma-glutamyl-gamma aminobutyric acid + H2O → 4-Aminobutanoate + L-glutamate | cytoplasm | 3.5.1.94 | HMPREF1487_RS05750 | -
5-Methylthioribose-1-Phosphate Isomerase | 5-Methylthio-5-deoxy-D-ribose 1-phosphate ⇌ 5-Methylthio-5-deoxy-D-ribulose 1-phosphate | cytoplasm | 5.3.1.23 | HMPREF1487_RS16655 | -
5-Methylthio-5-Deoxy-D-Ribulose 1-Phosphate Dehydratase | 5-Methylthio-5-deoxy-D-ribulose 1-phosphate → 2,3-diketo-5-methylthio-1-phosphopentane + H2O | cytoplasm | 4.2.1.109 | HMPREF1487_RS17415 | -